Histidine metabolism in Escherichia coli O1:K1 / APEC
Subsystem of Path2Models BMID000000140264, a genome-scale metabolic model of Escherichia coli O1:K1 / APEC. It holds 10 reactions and 8 genes.
The model assigns no subsystems; reactions are grouped by the KEGG pathway of their KEGG reaction, so a group may be only a fragment of its pathway. Arrows are two-way because the pipeline did not curate directions.

- ATP + 5-phosphoribosyl diphosphate <-> diphosphate(3-) + 1-(5-phospho-D-ribosyl)-ATP in the intracellular. 1-(5-phospho-D-ribosyl)-ATP:diphosphate phospho-alpha-D-ribosyl-transferase (EC 2.4.2.17), encoded by APECO1_1116.
- H(+) + diphosphate(3-) + 1-(5-phosphoribosyl)-5'-AMP <-> 1-(5-phospho-D-ribosyl)-ATP + H2O in the intracellular. Phosphoribosyl-ATP pyrophosphohydrolase (EC 3.6.1.31), encoded by APECO1_1123.
- 3-(imidazol-4-yl)-2-oxopropyl phosphate(2-) + L-glutamate <-> L-histidinol phosphate(1-) + 2-oxoglutarate in the intracellular. 5-Amino-2-oxopentanoate:2-oxoglutarate aminotransferase (EC 2.6.1.9), encoded by APECO1_1118.
- L-histidinol(1+) + phosphate <-> L-histidinol phosphate(1-) + H2O in the intracellular. L-Histidinol-phosphate phosphohydrolase (EC 3.1.3.15), encoded by APECO1_1119.
- 3-(imidazol-4-yl)-2-oxopropyl phosphate(2-) + H2O <-> D-erythro-1-(imidazol-4-yl)glycerol 3-phosphate(2-) in the intracellular. D-erythro-1-(Imidazol-4-yl)glycerol 3-phosphate hydro-lyase (EC 4.2.1.19), encoded by APECO1_1119.
- H(+) + D-erythro-1-(imidazol-4-yl)glycerol 3-phosphate(2-) + 5-amino-1-(5-phospho-D-ribosyl)imidazole-4-carboxamide(2-) + L-glutamate <-> 5-[(5-phospho-1-deoxy-D-ribulos-1-ylimino)methylamino]-1-(5-phospho-D-ribosyl)imidazole-4-carboxamide + L-glutamine zwitterion in the intracellular. R04558 (EC 2.4.2.-, 4.1.3.-), encoded by APECO1_1122 or APECO1_1120.
- 1-(5-phospho-D-ribosyl)-5-[(5-phospho-D-ribosylamino)methylideneamino]imidazole-4-carboxamide(4-) <-> 5-[(5-phospho-1-deoxy-D-ribulos-1-ylimino)methylamino]-1-(5-phospho-D-ribosyl)imidazole-4-carboxamide in the intracellular. N-(5'-Phospho-D-ribosylformimino)-5-amino-1- (5''-phospho-D-ribosyl)-4-imidazolecarboxamide ketol-isomerase (EC 5.3.1.16), encoded by APECO1_1121.
- 1-(5-phospho-D-ribosyl)-5-[(5-phospho-D-ribosylamino)methylideneamino]imidazole-4-carboxamide(4-) <-> 1-(5-phosphoribosyl)-5'-AMP + H2O in the intracellular. 1-(5-phospho-D-ribosyl)-AMP 1,6-hydrolase (EC 3.5.4.19), encoded by APECO1_1123.
- H2O + L-histidinal + NAD(+) <-> 2 H(+) + NADH(2-) + L-histidine zwitterion in the intracellular. L-histidinal:NAD+ oxidoreductase (EC 1.1.1.23), encoded by APECO1_1117.
- H(+) + NADH(2-) + L-histidinal <-> L-histidinol(1+) + NAD(+) in the intracellular. L-Histidinol:NAD+ oxidoreductase (EC 1.1.1.23), encoded by APECO1_1117.